Aromatic Compound degradation in Colwellia psychrerythraea GAB14E
Subsystem of EMBL GEMs Colwellia psychrerythraea GAB14E, a genome-scale metabolic model of Colwellia psychrerythraea GAB14E. It holds 5 reactions and 2 genes.
The model file names no subsystems; reactions are grouped by the subsystem or pathway that their identifiers have in BiGG, VMH, KEGG or MetaCyc, so a group may be only a fragment of its pathway.

1. Benzoylsuccinyl-CoA thiolase (BSCT)
   CoA + 4 H+ + O-Succinylbenzoyl-CoA ⇌ Succinyl-CoA + Benzoyl-CoA  (cytosol)

2. Succinyl:benzoate CoA transferase (SUCBZT1)
   4 H+ + Succinyl-CoA + Benzoate ⇌ Succinate + Benzoyl-CoA  (cytosol)
   Genes: WP_033081659.1

3. Succinyl:4-hydroxybenzoate CoA transferase (SUCBZT2)
   4-Hydroxybenzoate + Succinyl-CoA ⇌ Succinate + 4 hydroxybenoyl CoA  (cytosol)
   Genes: WP_033081659.1

4. Benzaldehyde dehydrogenase (BZDH), EC 1.2.1.29
   H2O + NAD+ + Benzaldehyde → 2 H+ + NADH + Benzoate  (cytosol)
   Genes: WP_033081164.1

5. VNDH 2 (VNDH_2), EC 1.2.1.64
   H2O + NAD+ + 4-Hydroxybenzaldehyde → 4-Hydroxybenzoate + 2 H+ + NADH  (cytosol)
   Genes: WP_033081164.1